salinosporamide A biosynthesis in an organism or community that the file does not name
Subsystem of filtered-Reactions.tbl (DriesClose/Validation-PaRMMoSaHN), a genome-scale metabolic model of an organism or community that the file does not name. It holds 11 reactions and 2 genes.

1. Adenosine:phosphate alpha-D-ribosyltransferase, EC 2.4.2.1
   Phosphate + Adenosine <=> Adenine + Ribose 1-phosphate  (cytosol)
   Genes: BCPNCO_10610

2. Deoxyadenosine:orthophosphate ribosyltransferase, EC 2.4.2.1
   Phosphate + Deoxyadenosine <=> Adenine + deoxyribose-1-phosphate  (cytosol)
   Genes: BCPNCO_10610

3. Deoxyguanosine:orthophosphate ribosyltransferase, EC 2.4.2.2, 2.4.2.4
   Phosphate + Deoxyguanosine <=> Guanine + deoxyribose-1-phosphate  (cytosol)
   Genes: BCPNCO_08025 or BCPNCO_10610

4. guanosine:phosphate alpha-D-ribosyltransferase, EC 2.4.2.1
   Phosphate + Guanosine <=> Ribose 1-phosphate + Guanine  (cytosol)
   Genes: BCPNCO_10610

5. inosine:phosphate alpha-D-ribosyltransferase, EC 2.4.2.1
   Phosphate + Inosine <=> Ribose 1-phosphate + HYXN  (cytosol)
   Genes: BCPNCO_10610

6. Deoxyinosine:orthophosphate ribosyltransferase, EC 2.4.2.2, 2.4.2.4
   Phosphate + Deoxyinosine <=> HYXN + deoxyribose-1-phosphate  (cytosol)
   Genes: BCPNCO_08025 or BCPNCO_10610

7. deoxyuridine:orthophosphate 2-deoxy-D-ribosyltransferase, EC 2.4.2.2, 2.4.2.4
   Phosphate + Deoxyuridine <=> Uracil + deoxyribose-1-phosphate  (cytosol)
   Genes: BCPNCO_08025 or BCPNCO_10610

8. purine-nucleoside:phosphate ribosyltransferase, EC 2.4.2.1
   Phosphate + Nebularine <=> Ribose 1-phosphate + Purine  (cytosol)
   Genes: BCPNCO_10610

9. N-Ribosylnicotinamide:orthophosphate ribosyltransferase, EC 2.4.2.1
   Phosphate + N-Ribosylnicotinamide => H+ + Ribose 1-phosphate + Nicotinamide  (cytosol)
   Genes: BCPNCO_10610

10. Nicotinate D-ribonucleoside:orthophosphate ribosyltransferase, EC 2.4.2.1
   Phosphate + Nicotinate D-ribonucleoside => H+ + Ribose 1-phosphate + Niacin  (cytosol)
   Genes: BCPNCO_10610

11. Xanthosine:orthophosphate ribosyltransferase, EC 2.4.2.1
   Phosphate + Xanthosine => Ribose 1-phosphate + XAN  (cytosol)
   Genes: BCPNCO_10610